target_model_Cluster22_t1pks (kaist-sbml/gem): Alternate Carbon Metabolism
Organism: an organism or community that the file does not name
85 reactions and 135 genes.

reaction | equation | compartment | EC | gene rule | PMID
5-dehydro-D-gluconate reductase | 5-Dehydro-D-gluconate + NADPH + H+ <=> NADP+ + D-Gluconate | cytoplasm | 1.1.1, 1.1.1.69 | XNR_RS04960 or XNR_RS04475 or XNR_RS27235 or XNR_RS24800 or XNR_RS04485 | -
gluconokinase | ATP + D-Gluconate => ADP + 6-Phospho-D-gluconate + H+ | cytoplasm | 2.7.1.12 | XNR_RS25505 | -
6-phospho-beta-glucosidase | H2O + Salicin 6-phosphate => D-Glucose 6-phosphate + 2-(Hydroxymethyl)phenol | cytoplasm | 3.2.1.86 | XNR_RS21780 or XNR_RS21225 | -
phosphoglucomutase | D-Glucose 1-phosphate <=> D-Glucose 6-phosphate | cytoplasm | 5.4.2.2, 5.4.2.5, 5.4.2.8 | XNR_RS27690 | -
alpha,alpha-trehalose-phosphate synthase (UDP-forming) | D-Glucose 6-phosphate + UDPglucose => UDP + alpha,alpha'-Trehalose 6-phosphate + H+ | cytoplasm | 2.4.1.15 | XNR_RS11905 | -
trehalose-phosphatase | H2O + alpha,alpha'-Trehalose 6-phosphate => Trehalose + Phosphate | cytoplasm | 3.1.3.12 | XNR_RS11910 | -
maltose trehalose isomerase | Trehalose <=> Maltose | cytoplasm | 5.4.99.16 | XNR_RS05105 or XNR_RS23015 or XNR_RS06910 | -
Amylomaltase (maltotriose) | Maltotriose + Maltose => D-Glucose + Maltotetraose | cytoplasm | 2.4.1.25 | XNR_RS21260 | -
D-glucose O-acetyltransferase | Acetyl-CoA + D-Glucose <=> 6-Acetyl-D-glucose + CoA | cytoplasm | 2.3.1.79 | XNR_RS28660 | -
xylose isomerase | D-Glucose <=> D-Fructose | cytoplasm | 5.3.1.5 | XNR_RS00950 | -
hexokinase (D-fructose:ATP) | ATP + D-Fructose => H+ + D-Fructose 6-phosphate + ADP | cytoplasm | 2.7.1.1, 2.7.1.4 | XNR_RS03080 | -
mannose-6-phosphate isomerase | D-Mannose 6-phosphate <=> D-Fructose 6-phosphate | cytoplasm | 5.3.1.8 | XNR_RS09465 | -
Amylomaltase (maltotetraose) | Maltotetraose + Maltose => D-Glucose + Maltopentaose | cytoplasm | 2.4.1.25 | XNR_RS21260 | -
Amylomaltase (maltopentaose) | Maltopentaose + Maltose => Maltohexaose + D-Glucose | cytoplasm | 2.4.1.25 | XNR_RS21260 | -
Amylomaltase (maltohexaose) | Maltohexaose + Maltose => D-Glucose + Maltoheptaose | cytoplasm | 2.4.1.25 | XNR_RS21260 | -
Maltodextrin glucosidase (maltoheptaose) | H2O + Maltoheptaose => D-Glucose + Maltohexaose | cytoplasm | 3.2.1.20 | XNR_RS27010 or XNR_RS05105 or XNR_RS23015 or XNR_RS06910 | -
Maltodextrin glucosidase (maltohexaose) | H2O + Maltohexaose => Maltopentaose + D-Glucose | cytoplasm | 3.2.1.20 | XNR_RS27010 or XNR_RS05105 or XNR_RS23015 or XNR_RS06910 | -
Maltodextrin glucosidase (maltopentaose) | Maltopentaose + H2O => D-Glucose + Maltotetraose | cytoplasm | 3.2.1.20, 3.2.1.74 | XNR_RS27010 or XNR_RS05105 or XNR_RS23015 or XNR_RS06910 | -
Maltodextrin glucosidase (maltotetraose) | H2O + Maltotetraose => Maltotriose + D-Glucose | cytoplasm | - | XNR_RS27010 or XNR_RS05105 or XNR_RS23015 or XNR_RS06910 | -
Maltodextrin glucosidase (maltotriose) | Maltotriose + H2O => Maltose + D-Glucose | cytoplasm | 3.2.1.20 | XNR_RS27010 or XNR_RS05105 or XNR_RS23015 or XNR_RS06910 | -
alpha-glucosidase | Maltose + H2O => 2 D-Glucose | cytoplasm | 3.2.1.20 | XNR_RS27010 or XNR_RS05105 or XNR_RS23015 or XNR_RS06910 | -
maltose O-acetyltransferase | Acetyl-CoA + Maltose <=> CoA + Acetyl-maltose | cytoplasm | 2.3.1.79 | XNR_RS28660 | -
Maltodextrin phosphorylase (maltopentaose) | Maltopentaose + Phosphate <=> Maltotetraose + D-Glucose 1-phosphate | cytoplasm | 2.4.1.1 | XNR_RS06895 | -
Maltodextrin phosphorylase (maltohexaose) | Phosphate + Maltohexaose <=> D-Glucose 1-phosphate + Maltopentaose | cytoplasm | 2.4.1.1 | XNR_RS06895 | -
Maltodextrin phosphorylase (maltoheptaose) | Phosphate + Maltoheptaose <=> Maltohexaose + D-Glucose 1-phosphate | cytoplasm | 2.4.1.1 | XNR_RS06895 | -
UDPglucose--hexose-1-phosphate uridylyltransferase | alpha-D-Galactose 1-phosphate + UDPglucose <=> UDPgalactose + D-Glucose 1-phosphate | cytoplasm | 2.7.7.12 | XNR_RS10310 | -
UDPglucose 4-epimerase | UDPglucose <=> UDPgalactose | cytoplasm | 5.1.3.2 | XNR_RS09310 or XNR_RS10305 or XNR_RS12140 or XNR_RS17465 | -
alpha-amylase | 1,4-alpha-D-glucan => Maltohexaose | extracellular | - | XNR_RS23030 | -
Maltodextrin glucosidase (maltohexaose) | Maltohexaose + H2O => D-Glucose + Maltopentaose | extracellular | - | SCO7019 or XNR_RS23025 | -
Maltodextrin glucosidase (maltopentaose) | Maltopentaose + H2O => Maltotetraose + D-Glucose | extracellular | - | SCO7019 or XNR_RS23025 | -
Maltodextrin glucosidase (maltotetraose) | H2O + Maltotetraose => D-Glucose + Maltotriose | extracellular | - | SCO7019 or XNR_RS23025 | -
Maltodextrin glucosidase (maltotriose) | H2O + Maltotriose => D-Glucose + Maltose | extracellular | 3.2.1.20 | SCO7019 or XNR_RS23025 | -
N-acetylmuramate 6-phosphate hydrolase | H2O + N-acetylmuramate 6-phosphate => N-Acetyl-D-glucosamine 6-phosphate + D-Lactate | cytoplasm | 4.2.1.126 | XNR_RS11835 | -
N-acetylglucosamine-6-phosphate deacetylase | N-Acetyl-D-glucosamine 6-phosphate + H2O => Acetate + D-Glucosamine 6-phosphate | cytoplasm | 3.5.1.25 | XNR_RS11950 | -
glucosamine-6-phosphate deaminase | H2O + D-Glucosamine 6-phosphate => Ammonium + D-Fructose 6-phosphate | cytoplasm | 3.5.99.6 | XNR_RS07790 | -
alcohol dehydrogenase (glycerol) | NADH + H+ + D-Glyceraldehyde <=> Glycerol + NAD+ | cytoplasm | 1.1.1.21, 1.1.1.72 | XNR_RS19970 or XNR_RS28285 or XNR_RS20955 or XNR_RS15390 or XNR_RS27770 or XNR_RS27780 or XNR_RS07630 | -
alcohol dehydrogenase (glycerol, NADP) | D-Glyceraldehyde + NADPH + H+ <=> NADP+ + Glycerol | cytoplasm | 1.1.1.2, 1.1.1.21, 1.1.1.372 | XNR_RS19970 or XNR_RS27770 | -
Glycerol dehydrogenase | NAD+ + Glycerol => Dihydroxyacetone + NADH + H+ | cytoplasm | 1.1.1.6 | XNR_RS01355 | -
dihydroxyacetone kinase | ATP + Dihydroxyacetone => Dihydroxyacetone phosphate + ADP + H+ | cytoplasm | 2.7.1.29 | XNR_RS23165 | -
glycerol-3-phosphate dehydrogenase (NADP) | Glycerol 3-phosphate + NADP+ <=> Dihydroxyacetone phosphate + H+ + NADPH | cytoplasm | 1.1.1.94 | XNR_RS06195 | -
Tagatose-bisphosphate aldolase | D-Tagatose 1,6-biphosphate <=> Dihydroxyacetone phosphate + Glyceraldehyde 3-phosphate | cytoplasm | 4.1.2.40 | SCO5848 and XNR_RS11970 | -
glycerol kinase | ATP + Glycerol => ADP + H+ + Glycerol 3-phosphate | cytoplasm | 2.7.1.30 | XNR_RS28530 or XNR_RS25615 or XNR_RS28530 or XNR_RS25615 | -
aldehyde dehydrogenase (formaldehyde, NAD) | NAD+ + H2O + Formaldehyde => Formate + NADH + 2 H+ | cytoplasm | 1.2.1.46 | XNR_RS27295 or XNR_RS12005 or XNR_RS04530 or XNR_RS04500 | -
formate dehydrogenase | Formate + NAD+ => NADH + CO2 | cytoplasm | 1.2.1.2 | XNR_RS00575 or XNR_RS24160 | -
Formyl-CoA Transferase | Formyl-CoA + Oxalate <=> Oxalyl-CoA + Formate | cytoplasm | 2.8.3.16 | XNR_RS22650 or XNR_RS01480 or XNR_RS24000 | -
Oxalyl-CoA decarboxylase | H+ + Oxalyl-CoA => Formyl-CoA + CO2 | cytoplasm | 4.1.1.8 | XNR_RS03160 or XNR_RS06545 or XNR_RS03295 | -
aldehyde dehydrogenase (phenylacetaldehyde, NAD) | NAD+ + H2O + Phenylacetaldehyde => Phenylacetic acid + NADH + 2 H+ | cytoplasm | - | XNR_RS19230 or XNR_RS05885 or XNR_RS07370 or XNR_RS05850 or XNR_RS01790 or XNR_RS16955 or XNR_RS25875 or XNR_RS19845 or XNR_RS23090 or XNR_RS00745 or XNR_RS18910 or XNR_RS20990 or XNR_RS01500 or XNR_RS05790 | -
phenylacetate-CoA ligase | Phenylacetic acid + ATP + CoA => Phenylacetyl-CoA + Diphosphate + AMP | cytoplasm | 6.2.1.30 | XNR_RS10700 | -
ring 1,2-phenylacetyl-CoA epoxidase (NADPH) | Phenylacetyl-CoA + NADPH + O2 + H+ => NADP+ + H2O + Ring 1,2-epoxyphenylacetyl-CoA | cytoplasm | - | XNR_RS29180 and XNR_RS10730 and XNR_RS10735 and XNR_RS10740 and XNR_RS29170 and XNR_RS29165 and XNR_RS10745 and XNR_RS29160 and XNR_RS10750 | -
ring 1,2-epoxyphenylacetyl-CoA isomerase (oxepin-CoA forming) | Ring 1,2-epoxyphenylacetyl-CoA <=> 2-oxepin-2(3H)-ylideneacetyl-CoA | cytoplasm | - | XNR_RS08230 or XNR_RS06840 | -
phenylacetyl-CoA thioesterase | Phenylacetyl-CoA + H2O => Phenylacetic acid + CoA + H+ | cytoplasm | - | XNR_RS10705 | -
allantoate amidohydrolase | Allantoate + 2 H2O + 2 H+ => 2 Ammonium + CO2 + (-)-Ureidoglycolate | cytoplasm | 3.5.3.9 | XNR_RS09770 | -
b-glucosidase (cellobiose) | H2O + Cellobiose => 2 D-Glucose | cytoplasm | - | XNR_RS22325 or XNR_RS00770 or XNR_RS27820 or XNR_RS09785 or XNR_RS20640 or XNR_RS27820 or XNR_RS09785 or XNR_RS20640 or XNR_RS22325 or XNR_RS22325 or XNR_RS00770 | -
diacetylchitobiose hydrolase | H2O + N,N'-diacetylchitobiose => 2 N-Acetyl-D-glucosamine | cytoplasm | - | XNR_RS07795 or XNR_RS20930 or XNR_RS09105 | -
2-dehydro-3-deoxygluconokinase | ATP + 2-Dehydro-3-deoxy-D-gluconate => ADP + H+ + 2-Dehydro-3-deoxy-D-gluconate 6-phosphate | cytoplasm | 2.7.1.178, 2.7.1.45 | XNR_RS20145 or XNR_RS20145 | -
Deoxyribokinase | ATP + Deoxyribose => ADP + H+ + 2-Deoxy-D-ribose 5-phosphate | cytoplasm | 2.7.1.15 | XNR_RS01830 | -
deoxyribose-phosphate aldolase | 2-Deoxy-D-ribose 5-phosphate => Acetaldehyde + Glyceraldehyde 3-phosphate | cytoplasm | 4.1.2.4 | XNR_RS19850 | -
aldehyde dehydrogenase (acetaldehyde, NAD) | NAD+ + Acetaldehyde + H2O => NADH + Acetate + 2 H+ | cytoplasm | 1.2.1.3, 1.2.1.5 | XNR_RS19230 or XNR_RS05885 or XNR_RS07370 or XNR_RS05850 or XNR_RS01790 or XNR_RS16955 or XNR_RS25875 or XNR_RS19845 or XNR_RS23090 or XNR_RS00745 or XNR_RS18910 or XNR_RS20990 or XNR_RS01500 or XNR_RS05790 or XNR_RS19230 or XNR_RS05885 or XNR_RS07370 or XNR_RS05850 or XNR_RS01790 or XNR_RS16955 or XNR_RS25875 or XNR_RS19845 or XNR_RS23090 or XNR_RS00745 or XNR_RS18910 or XNR_RS20990 or XNR_RS01500 or XNR_RS05790 or XNR_RS19230 or XNR_RS05885 or XNR_RS07370 or XNR_RS05850 or XNR_RS01790 or XNR_RS16955 or XNR_RS25875 or XNR_RS19845 or XNR_RS23090 or XNR_RS00745 or XNR_RS18910 or XNR_RS20990 or XNR_RS01500 or XNR_RS05790 | -
phosphopentomutase 2 (deoxyribose) | 2-Deoxy-D-ribose 1-phosphate <=> 2-Deoxy-D-ribose 5-phosphate | cytoplasm | 5.4.2.7 | XNR_RS27690 | -
D(-)-tartrate dehydratase | D-tartrate => H2O + Oxaloacetate | cytoplasm | 4.2.1.81 | XNR_RS20465 | -
fructose-1-phosphate kinase | ATP + D-Fructose 1-phosphate => ADP + H+ + D-Fructose 1,6-bisphosphate | cytoplasm | 2.7.1.56 | XNR_RS11965 or XNR_RS00135 | -
galactonate dehydratase | D-Galactonate => H2O + 2-Dehydro-3-deoxy-D-galactonate | cytoplasm | 4.2.1.140, 4.2.1.6 | XNR_RS28350 | -
galactokinase | ATP + D-Galactose <=> H+ + alpha-D-Galactose 1-phosphate + ADP | cytoplasm | 2.7.1.6 | XNR_RS10300 | -
D-Glyceraldehyde dehydrogenase | NAD+ + D-Glyceraldehyde + H2O <=> NADH + (R)-Glycerate + 2 H+ | cytoplasm | 1.2.1.3 | XNR_RS19230 or XNR_RS05885 or XNR_RS07370 or XNR_RS05850 or XNR_RS01790 or XNR_RS16955 or XNR_RS25875 or XNR_RS19845 or XNR_RS23090 or XNR_RS00745 or XNR_RS18910 or XNR_RS20990 or XNR_RS01500 or XNR_RS05790 or XNR_RS19230 or XNR_RS05885 or XNR_RS07370 or XNR_RS05850 or XNR_RS01790 or XNR_RS16955 or XNR_RS25875 or XNR_RS19845 or XNR_RS23090 or XNR_RS00745 or XNR_RS18910 or XNR_RS20990 or XNR_RS01500 or XNR_RS05790 or XNR_RS19230 or XNR_RS05885 or XNR_RS07370 or XNR_RS05850 or XNR_RS01790 or XNR_RS16955 or XNR_RS25875 or XNR_RS19845 or XNR_RS23090 or XNR_RS00745 or XNR_RS18910 or XNR_RS20990 or XNR_RS01500 or XNR_RS05790 | -
tartronate semialdehyde reductase | 2-Hydroxy-3-oxopropanoate + H+ + NADH <=> (R)-Glycerate + NAD+ | cytoplasm | 1.1.1, 1.1.1.60 | XNR_RS03150 or XNR_RS00730 | -
Glycolate oxidase | Glycolate + O2 => Glyoxylate + Hydrogen peroxide | cytoplasm | 1.1.3.15 | XNR_RS08925 or XNR_RS28905 | -
Glycolate oxidase | Menaquinone 9 + Glycolate => Menaquinol 9 + Glyoxylate | cytoplasm | - | XNR_RS08925 or XNR_RS28905 | -
hydroxypyruvate isomerase | Hydroxypyruvate <=> 2-Hydroxy-3-oxopropanoate | cytoplasm | 5.3.1.22 | XNR_RS03145 | -
lactaldehyde dehydrogenase | NAD+ + H2O + L-Lactaldehyde => L-Lactate + NADH + 2 H+ | cytoplasm | 1.2.1.22 | XNR_RS19230 or XNR_RS05885 or XNR_RS07370 or XNR_RS05850 or XNR_RS01790 or XNR_RS16955 or XNR_RS25875 or XNR_RS19845 or XNR_RS23090 or XNR_RS00745 or XNR_RS18910 or XNR_RS20990 or XNR_RS01500 or XNR_RS05790 | -
Maltodextrin glucosidase (maltoheptaose) | H2O + Maltoheptaose => D-Glucose + Maltohexaose | extracellular | - | SCO7019 or XNR_RS23025 | -
3-oxo-5,6-dehydrosuberyl-CoA thiolase | CoA + 3-oxo-5,6-dehydrosuberyl-CoA => Acetyl-CoA + 2,3-dehydroadipyl-CoA | cytoplasm | 2.3.1.223 | (XNR_RS08230 and XNR_RS06840 and XNR_RS09855 and XNR_RS03775 and XNR_RS10715 and XNR_RS07130 and XNR_RS17755 and XNR_RS01060 and XNR_RS01470) or XNR_RS09855 or XNR_RS03775 or XNR_RS10715 or XNR_RS07130 or XNR_RS17755 or XNR_RS01060 or XNR_RS01470 or XNR_RS09855 or XNR_RS03775 or XNR_RS10715 or XNR_RS07130 or XNR_RS01060 or XNR_RS01470 | -
2,3-dehydroadipyl-CoA hydratase | H2O + 2,3-dehydroadipyl-CoA <=> (3S)-3-Hydroxyadipyl-CoA | cytoplasm | 4.2.1.17 | XNR_RS25980 or XNR_RS07200 or XNR_RS01465 or XNR_RS03780 or XNR_RS02235 | -
3-hydroxyadipyl-CoA dehydrogenase (NAD+) | NAD+ + (3S)-3-Hydroxyadipyl-CoA <=> NADH + H+ + 3-Oxoadipyl-CoA | cytoplasm | 1.1.1.157, 1.1.1.35 | XNR_RS25980 or XNR_RS07200 or XNR_RS01465 or XNR_RS01080 or XNR_RS02235 or XNR_RS10725 or XNR_RS25980 or XNR_RS07200 or XNR_RS01465 or XNR_RS01080 or XNR_RS03780 or XNR_RS02235 or XNR_RS10725 | -
3-oxoadipyl-CoA thiolase | CoA + 3-Oxoadipyl-CoA => Acetyl-CoA + Succinyl-CoA | cytoplasm | 2.3.1.16, 2.3.1.174 | XNR_RS09855 or XNR_RS03775 or XNR_RS10715 or XNR_RS07130 or XNR_RS17755 or XNR_RS01060 or XNR_RS01470 or XNR_RS09855 or XNR_RS03775 or XNR_RS10715 or XNR_RS07130 or XNR_RS17755 or XNR_RS01060 or XNR_RS01470 | -
Phosphofructokinase | ATP + D-Tagatose 6-phosphate => ADP + H+ + D-Tagatose 1,6-biphosphate | cytoplasm | 2.7.1.11, 2.7.1.144, 2.7.1.56 | XNR_RS27740 or XNR_RS06970 or XNR_RS27740 or XNR_RS06970 | -
phosphomannomutase | D-Mannose 1-phosphate <=> D-Mannose 6-phosphate | cytoplasm | 5.4.2.8 | XNR_RS09485 or XNR_RS27055 or XNR_RS09545 | -
phosphopentomutase | alpha-D-Ribose 1-phosphate <=> alpha-D-Ribose 5-phosphate | cytoplasm | 5.4.2, 5.4.2.2, 5.4.2.7 | XNR_RS27690 | -
ribokinase | ATP + D-Ribose => alpha-D-Ribose 5-phosphate + H+ + ADP | cytoplasm | 2.7.1.15 | XNR_RS01830 | -
sucrose hydrolyzing enzyme | Sucrose + H2O => D-Fructose + D-Glucose | cytoplasm | 2.4.1.10, 2.4.1.4, 2.4.1.9 | XNR_RS27010 or XNR_RS05105 or XNR_RS23015 or XNR_RS06910 | -
Taurine dioxygenase | Taurine + 2-Oxoglutarate + O2 => Aminoacetaldehyde + CO2 + Succinate + H+ + Sulfite | cytoplasm | 1.14.11.17 | XNR_RS27700 | -
xylose isomerase | D-Xylose <=> D-Xylulose | cytoplasm | 5.3.1.5 | XNR_RS00950 | -
xylulokinase | ATP + D-Xylulose => H+ + D-Xylulose 5-phosphate + ADP | cytoplasm | 2.7.1.17 | XNR_RS22150 or XNR_RS00955 | -
acetyl-CoA synthase (propionate) | Propionate (n-C3:0) + ATP + CoA => Diphosphate + AMP + Propanoyl-CoA | cytoplasm | 6.2.1.17 | XNR_RS03175 or XNR_RS22765 or XNR_RS13480 or XNR_RS27015 | -
Phosphate acetyltransferase | Propanoyl-CoA + Phosphate => Propanoyl phosphate + CoA | cytoplasm | 2.3.1.222, 2.3.1.8 | XNR_RS06975 | -
Propionate kinase | ADP + Propanoyl phosphate <=> Propionate (n-C3:0) + ATP | cytoplasm | 2.7.2.15 | XNR_RS06980 | -